One subsystem of SRR9220704.asm1 (Gibbons-Lab/2021_microbiome_course_data), a genome-scale metabolic model of an organism or community that the file does not name: 8 reactions and 2 genes.
The model file names no subsystems; reactions are grouped by the subsystem or pathway that their identifiers have in BiGG, VMH, KEGG or MetaCyc, so a group may be only a fragment of its pathway.

1. NADH hydratase
   H2O + NADH -> (R)-NADHX  (cytosol)
   Genes: k141_102_88 (can also be spontaneous)

2. NADHX epimerase
   Adenosine 5'-(3-{5-[(2S)-5-carbamoyl-2-hydroxy-3,4-dihydropyridin-1-yl]-5-deoxy-?-D-ribofuranosyl} dihydrogen diphosphate) <-> (R)-NADHX  (cytosol)
   Genes: k141_46_37

3. NADH hydratase
   H2O + NADH -> Adenosine 5'-(3-{5-[(2S)-5-carbamoyl-2-hydroxy-3,4-dihydropyridin-1-yl]-5-deoxy-?-D-ribofuranosyl} dihydrogen diphosphate)  (cytosol)
   Genes: k141_102_88 (can also be spontaneous)

4. NADHX dehydratase
   ADP + Adenosine 5'-(3-{5-[(2S)-5-carbamoyl-2-hydroxy-3,4-dihydropyridin-1-yl]-5-deoxy-?-D-ribofuranosyl} dihydrogen diphosphate) -> AMP + H+ + NADH + Phosphate  (cytosol)
   Genes: k141_46_37

5. NADPH hydratase
   H2O + NADPH -> (R)-NADPHX  (cytosol)
   Genes: k141_102_88 (can also be spontaneous)

6. NADPHX epimerase
   (R)-NADPHX <-> (S)-NADPHX  (cytosol)
   Genes: k141_46_37

7. NADPHX dehydratase
   ADP + (S)-NADPHX -> AMP + H+ + NADPH + Phosphate  (cytosol)
   Genes: k141_46_37

8. NADPH hydratase
   H2O + NADPH -> (S)-NADPHX  (cytosol)
   Genes: k141_102_88 (can also be spontaneous)

Genes: k141_102_88, k141_46_37

Subsystem: Metabolite Repair